One subsystem of The Consensus Genome-Scale Metabolic Model of Yeast (hongzhonglu/digital_cell_course), a genome-scale metabolic model of Saccharomyces cerevisiae S288C: 27 reactions and 27 genes.

1. arginyl-tRNA synthetase, EC 6.1.1.19
   ATP + L-arginine + tRNA(Arg) -> AMP + Arg-tRNA(Arg) + diphosphate  (cytoplasm)
   Genes: YDR341C

2. Asparaginyl-tRNA synthetase, EC 6.1.1.22
   ATP + L-asparagine + tRNA(Asn) -> AMP + Asn-tRNA(Asn) + diphosphate  (cytoplasm)
   Genes: DED81
   Evidence: PMID 9605503

3. asparaginyl-tRNA synthetase, miotchondrial, EC 6.1.1.22
   ATP + L-asparagine + tRNA(Asn) -> AMP + Asn-tRNA(Asn) + diphosphate  (mitochondrion)
   Genes: SLM5
   Evidence: PMID 9605503

4. Aspartyl-tRNA synthetase, EC 6.1.1.12
   ATP + L-aspartate + tRNA(Asp) -> AMP + Asp-tRNA(Asp) + diphosphate  (cytoplasm)
   Genes: DPS1
   Evidence: PMID 3902099

5. cysteinyl-tRNA synthetase, EC 6.1.1.16
   ATP + L-cysteine + tRNA(Cys) -> AMP + Cys-tRNA(Cys) + diphosphate  (cytoplasm)
   Genes: CRS1
   Evidence: PMID 9523015

6. glutaminyl-tRNA synthetase, EC 6.1.1.18
   ATP + L-glutamine + tRNA(Gln) -> AMP + diphosphate + Gln-tRNA(Gln)  (cytoplasm)
   Genes: GLN4
   Evidence: PMID 2991203

7. glutamyl-tRNA synthetase, EC 6.1.1.17
   ATP + L-glutamate + tRNA(Glu) -> AMP + diphosphate + Glu-tRNA(Glu)  (cytoplasm)
   Genes: GUS1

8. glutamyl-tRNA synthetase, EC 6.1.1.17
   ATP + L-glutamate + tRNA(Glu) -> AMP + diphosphate + Glu-tRNA(Glu)  (mitochondrion)
   Genes: MSE1
   Evidence: PMID 7607232

9. histidyl-tRNA synthetase, EC 6.1.1.21
   ATP + L-histidine + tRNA(His) -> AMP + diphosphate + His-tRNA(His)  (cytoplasm)
   Genes: HTS1
   Evidence: PMID 1459448

10. histidyl-tRNA synthetase, EC 6.1.1.21
   ATP + L-histidine + tRNA(His) -> AMP + diphosphate + His-tRNA(His)  (mitochondrion)
   Genes: HTS1
   Evidence: PMID 1459448

11. isoleucyl-tRNA synthetase, EC 6.1.1.5
   ATP + L-isoleucine + tRNA(Ile) -> AMP + diphosphate + Ile-tRNA(Ile)  (cytoplasm)
   Genes: ILS1
   Evidence: PMID 7619074

12. leucyl-tRNA synthetase, EC 6.1.1.4
   ATP + L-leucine + tRNA(Leu) -> AMP + diphosphate + Leu-tRNA(Leu)  (cytoplasm)
   Genes: CDC60
   Evidence: PMID 9742237

13. lysyl-tRNA synthetase, EC 6.1.1.6
   ATP + L-lysine + tRNA(Lys) -> AMP + diphosphate + Lys-tRNA(Lys)  (cytoplasm)
   Genes: KRS1
   Evidence: PMID 2903861

14. lysyl-tRNA synthetase, EC 6.1.1.6
   ATP + L-lysine + tRNA(Lys) -> AMP + diphosphate + Lys-tRNA(Lys)  (mitochondrion)
   Genes: MSK1
   Evidence: PMID 2016746

15. methionyl-tRNA synthetase, EC 6.1.1.10
   ATP + L-methionine + tRNA(Met) -> AMP + diphosphate + Met-tRNA(Met)  (cytoplasm)
   Genes: MES1
   Evidence: PMID 6304034

16. phenylalanyl-tRNA synthetase, EC 6.1.1.20
   ATP + L-phenylalanine + tRNA(Phe) -> AMP + diphosphate + Phe-tRNA(Phe)  (cytoplasm)
   Genes: FRS2 and FRS1
   Evidence: PMID 3049607

17. prolyl-tRNA synthetase, EC 6.1.1.15
   ATP + L-proline + tRNA(Pro) -> AMP + diphosphate + Pro-tRNA(Pro)  (cytoplasm)
   Genes: YHR020W
   Note: model.S(601,719) curated (PR #222)

18. seryl-tRNA synthetase, EC 6.1.1.11
   ATP + L-serine + tRNA(Ser) -> AMP + diphosphate + Ser-tRNA(Ser)  (cytoplasm)
   Genes: SES1 or DIA4
   Evidence: PMID 3031581

19. threonyl-tRNA synthetase, EC 6.1.1.3
   ATP + L-threonine + tRNA(Thr) -> AMP + diphosphate + Thr-tRNA(Thr)  (cytoplasm)
   Genes: THS1
   Evidence: PMID 2995918

20. tryptophanyl-tRNA synthetase, EC 6.1.1.2
   ATP + L-tryptophan + tRNA(Trp) -> AMP + diphosphate + Trp-tRNA(Trp)  (cytoplasm)
   Genes: WRS1
   Evidence: PMID 9046085

21. valyl-tRNA synthetase, EC 6.1.1.9
   ATP + L-valine + tRNA(Val) -> AMP + diphosphate + Val-tRNA(Val)  (cytoplasm)
   Genes: VAS1
   Evidence: PMID 3294828

22. valyl-tRNA synthetase, EC 6.1.1.9
   ATP + L-valine + tRNA(Val) -> AMP + diphosphate + Val-tRNA(Val)  (mitochondrion)
   Genes: VAS1
   Evidence: PMID 3294828

23. D-aminoacyl-tRNA deacylase (DTD) (EC 3.1.1.96) (D-tyrosyl-tRNA(Tyr) deacylase) (Gly-tRNA(Ala) deacylase) (EC 3.1.1.-)
   H2O + Glycyl-tRNA(Ala) <-> H+ + L-glycine + tRNA(Ala)  (cytoplasm)
   Genes: DTD1
   Note: added after new annotation (PR #142) | model.S(601,3584) curated (PR #222)

24. glycyl-tRNA synthetase, EC 6.1.1.14
   ATP + L-glycine + tRNA(Gly) -> AMP + diphosphate + Gly-tRNA(Gly)  (cytoplasm)
   Genes: GRS1 or GRS2
   Evidence: PMID 10874035

25. alanyl-tRNA synthetase, EC 6.1.1.7
   ATP + L-alanine + tRNA(Ala) -> Ala-tRNA(Ala) + AMP + diphosphate  (cytoplasm)
   Genes: ALA1
   Evidence: PMID 7761427

26. D-aminoacyl-tRNA deacylase (DTD) (EC 3.1.1.96) (D-tyrosyl-tRNA(Tyr) deacylase) (Gly-tRNA(Ala) deacylase) (EC 3.1.1.-)
   H2O + D-tyrosyl-tRNA(Tyr) <-> H+ + tRNA(Tyr) + D-tyrosine  (cytoplasm)
   Genes: DTD1
   Note: added after new annotation (PR #142)

27. tyrosyl-tRNA synthetase, EC 6.1.1.1
   ATP + L-tyrosine + tRNA(Tyr) -> AMP + diphosphate + Tyr-tRNA(Tyr)  (cytoplasm)
   Genes: TYS1
   Evidence: PMID 8509419

Genes: ALA1, YDR341C, DED81, SLM5, DPS1, CRS1, GLN4, GUS1, MSE1, GRS1, GRS2, HTS1, ILS1, CDC60, KRS1, MSK1, MES1, FRS2, FRS1, YHR020W, SES1, DIA4, THS1, WRS1, TYS1, VAS1, DTD1

Subsystem: tRNA metabolism